One subsystem of SRR9274595.asm1 (Gibbons-Lab/2021_microbiome_course_data), a genome-scale metabolic model of an organism or community that the file does not name: 8 reactions and 3 genes.
The model file names no subsystems; reactions are grouped by the subsystem or pathway that their identifiers have in BiGG, VMH, KEGG or MetaCyc, so a group may be only a fragment of its pathway.

reaction | equation | compartment | EC | gene rule | PMID
HMEDS | 2-C-methyl-D-erythritol 2,4-cyclodiphosphate + 2 Reduced ferredoxin -> 2 Oxidized ferredoxin + H2O + Hmbpp c | cytosol | - | k141_26_128 | -
HMEDR | 2 H+ + Hmbpp c + Nicotinamide adenine dinucleotide - reduced -> H2O + Isopentenyl diphosphate + Nicotinamide adenine dinucleotide | cytosol | - | k141_51_141 | -
DCPDPS | Farnesyl diphosphate + 7 Isopentenyl diphosphate -> (E,E,E,E,E,E,E,Z,Z) Decaprenyl diphosphate + 7 Diphosphate | cytosol | - | - | -
UDPDPS2 | (E,E,E,E,E,E,E,Z,Z) Decaprenyl diphosphate + Isopentenyl diphosphate + H+ -> Diphosphate + Undecaprenyl diphosphate | cytosol | - | k141_26_131 | -
Decaprenyl synthase | Farnesyl diphosphate + 7 Isopentenyl diphosphate -> All trans Decaprenyl diphosphate + 7 Diphosphate | cytosol | 2.5.1.91 | k141_26_131 | -
Undecaprenyl-diphosphate synthase | All trans Decaprenyl diphosphate + Isopentenyl diphosphate + H+ -> Diphosphate + Undecaprenyl diphosphate | cytosol | - | k141_26_131 | -
IPDPUDCT | Geranylgeranyl diphosphate + 7 Isopentenyl diphosphate + H+ -> 7 Diphosphate + Undecaprenyl diphosphate | cytosol | - | k141_26_131 | -
2C-methyl-D-erythritol 2,4 cyclodiphosphate dehydratase | 2-C-methyl-D-erythritol 2,4-cyclodiphosphate + H+ -> 1-hydroxy-2-methyl-2-(E)-butenyl 4-diphosphate + H2O | cytosol | - | k141_26_128 | -

Genes: k141_26_131, k141_51_141, k141_26_128

Subsystem: Polyprenyl Metabolism